A KEGG organism pathway
Organism: Xanthomonas citri pv. citri mf20 (Prokaryotes > Bacteria > other Gammaproteobacteria > Xanthomonas)
The steps and any description are KEGG's general ones. This genome's genes are matched to them by orthology.

## Reactions
trans-Cinnamate => cis-3-(3-Carboxyethenyl)-3,5-cyclohexadiene-1,2-diol. trans-Cinnamate + Oxygen + NADH + H+ <=> cis-3-(3-Carboxyethenyl)-3,5-cyclohexadiene-1,2-diol + NAD+ (R06783, EC 1.14.12.19). Catalysed by 3-phenylpropionate/trans-cinnamate dioxygenase ferredoxin component: J172_03116.
2-Hydroxy-2,4-pentadienoate => 4-Hydroxy-2-oxopentanoate. 2-Hydroxy-2,4-pentadienoate + H2O <=> 4-Hydroxy-2-oxopentanoate (R02601, EC 4.2.1.80). Catalysed by 2-keto-4-pentenoate hydratase: J172_00269.
Phenylpropanoate => cis-3-(Carboxy-ethyl)-3,5-cyclo-hexadiene-1,2-diol. Phenylpropanoate + Oxygen + NADH + H+ <=> cis-3-(Carboxy-ethyl)-3,5-cyclo-hexadiene-1,2-diol + NAD+ (R06782, EC 1.14.12.19). Catalysed by 3-phenylpropionate/trans-cinnamate dioxygenase ferredoxin component: J172_03116.
Phenylpyruvate <=> L-Phenylalanine. L-Phenylalanine + 2-Oxoglutarate <=> Phenylpyruvate + L-Glutamate (R00694, EC 2.6.1.57, 2.6.1.9). Catalysed by histidinol-phosphate aminotransferase: J172_01977, J172_01771, J172_03598; aromatic-amino-acid transaminase: J172_00230.
D-Phenylalanine => Phenylpyruvate. D-Phenylalanine + H2O + Quinone <=> Phenylpyruvate + Ammonia + Hydroquinone (R01374, EC 1.4.5.1). Catalysed by D-amino-acid dehydrogenase: J172_03863, J172_02924.
Phenylpyruvate => 2-Hydroxyphenylacetate. Phenylpyruvate + Oxygen <=> 2-Hydroxyphenylacetate + CO2 (R01372, EC 1.13.11.27). Catalysed by 4-hydroxyphenylpyruvate dioxygenase: J172_00567.
2-Phenylacetamide => Phenylacetic acid. 2-Phenylacetamide + H2O <=> Phenylacetic acid + Ammonia (R02540, EC 3.5.1.4). Catalysed by amidase: J172_01120.
L-Phenylalanine => 2-Phenylacetamide. L-Phenylalanine + Oxygen <=> 2-Phenylacetamide + CO2 (R00698, EC 1.11.1.21). Catalysed by catalase-peroxidase: J172_01434.
Phenethylamine <=> Phenylacetaldehyde. Phenethylamine + Oxygen + H2O <=> Phenylacetaldehyde + Ammonia + Hydrogen peroxide (R02613, EC 1.4.3.4). Catalysed by monoamine oxidase: J172_03601.
L-Phenylalanine => L-Tyrosine. Tetrahydrobiopterin + L-Phenylalanine + Oxygen <=> Dihydrobiopterin + L-Tyrosine + H2O (R01795, EC 1.14.16.1). Catalysed by phenylalanine-4-hydroxylase: J172_00281.

## Compounds on the reference map, across all species
Pyruvate; Acetyl-CoA; Succinate; L-Phenylalanine; L-Tyrosine; Acetaldehyde; Succinyl-CoA; Fumarate; Phenylpyruvate; trans-Cinnamate; Benzoyl-CoA; Phenylacetyl-CoA; 2-Hydroxy-2,4-pentadienoate; Phenylacetaldehyde; 4-Hydroxyphenylacetate; 3-(2-Hydroxyphenyl)propanoate; trans-2-Hydroxycinnamate; alpha-Oxo-benzeneacetic acid; 3-Oxoadipyl-CoA; D-Phenylalanine; 2-Phenylacetamide; 2-Hydroxy-3-phenylpropenoate; N-Acetyl-L-phenylalanine; 4-Hydroxy-2-oxopentanoate; 3-(2,3-Dihydroxyphenyl)propanoate; Phenylacetylglutamine; 2-Hydroxy-6-oxonona-2,4-diene-1,9-dioate; Phenethylamine; 3-Hydroxyphenylacetate; Phenylacetylglycine; Phenyllactate; Phenylpropanoate; 2-Hydroxyphenylacetate; Phenylethyl alcohol; 2,6-Dihydroxyphenylacetate; Phenylacetic acid; 3-(3-Hydroxyphenyl)propanoic acid; cis-3-(Carboxy-ethyl)-3,5-cyclo-hexadiene-1,2-diol; trans-3-Hydroxycinnamate; cis-3-(3-Carboxyethenyl)-3,5-cyclohexadiene-1,2-diol; trans-2,3-Dihydroxycinnamate; 2-Hydroxy-6-ketononatrienedioate; 5-Carboxy-2-pentenoyl-CoA; (3S)-3-Hydroxyadipyl-CoA; Phenylglyoxylyl-CoA; 3-Oxo-5,6-dehydrosuberyl-CoA; 3-Oxo-5,6-dehydrosuberyl-CoA semialdehyde; 2-Oxepin-2(3H)-ylideneacetyl-CoA; 2-(1,2-Epoxy-1,2-dihydrophenyl)acetyl-CoA

This pathway is Phenylalanine metabolism - Xanthomonas citri pv. citri mf20.
KEGG pathway xcf00360
Class: Metabolism > Amino acid metabolism

## Related pathways
Glycolysis / Gluconeogenesis; Citrate cycle (TCA cycle); Tyrosine metabolism; Benzoate degradation; Phenylalanine, tyrosine and tryptophan biosynthesis; Styrene degradation
